Cell wall biosynthesis in Enterococcus faecalis T9
Subsystem of AGORA2 Enterococcus faecalis T9, a genome-scale metabolic model of Enterococcus faecalis T9, version 2.01. It holds 64 reactions and 28 genes.

reaction | equation | compartment | EC | gene rule | PMID
CDP-glycerol polyglycerophosphate glycerophosphotransferase | N-Acetyl-beta-D-mannosaminyl-1,4-N-acetyl-D- glucosaminyldiphosphoundecaprenol + 45 CDPglycerol <-> 45 CMP + 45 proton + Prenol-45n teichoic acid | cytosol | - | unknown gene and (WMU_RS13525 or WMU_RS13535) | -
D-alanine-polyphosphoribitol ligase | 45 D-alanine + 45 ATP + Prenol-45n teichoic acid -> 45 AMP + 45 Water + 45 Diphosphate + Prenol-45n teichoic acid-alanine substituted | cytosol | - | WMU_RS15515 and WMU_RS15510 and WMU_RS15505 and WMU_RS15520 | -
Teichoic acid D-alanine substituted export | Peptidoglycan polymer (n-1 subunits) + Prenol-45n teichoic acid-alanine substituted <-> glycerol teichoic acid (n=45), linked, D-ala substituted + Undecaprenyl phosphate | cytosol | - | WMU_RS13580 and WMU_RS13585 | -
UDP-N-acetylglucosamine:undecaprenylphosphate N-acetylglucosamine -1-phosphate transferase | UDP-N-acetyl-alpha-D-glucosamine(2-) + Undecaprenyl phosphate -> UMP + Undecaprenyl diphospho N-acetyl-glucosamine | cytosol | 2.7.8.33 | WMU_RS13640 | -
Minor teichoic acid synthesis (n=30) | Water + 30 UDP-N-acetyl-D-galactosamine(2-) + 30 UDPglucose <-> minor teichoic acid (acetylgalactosamine glucose phosphate, n=30) + 30 UDP + 30 UMP | cytosol | - | - | -
phospho-N-acetylmuramoyl-pentapeptide-transferase (gamma-glutamate) | UDP-N-acetylmuramoyl-L-alanyl-gamma-D-glutamyl-L-lysyl-D-alanyl-D-alanine + Undecaprenyl phosphate -> Undecaprenyl-diphospho-N-acetylmuramoyl-L-alanyl-gamma-D-glutamyl-L-lysyl-D-alanyl-D-alanine + UMP | cytosol | 2.7.8.13 | WMU_RS08170 | -
UDP-N-acetylglucosamine-N-acetylmuramyl-(pentapeptide)pyrophosphoryl-undecaprenol N-acetylglucosamine transferase | Undecaprenyl-diphospho-N-acetylmuramoyl-L-alanyl-gamma-D-glutamyl-L-lysyl-D-alanyl-D-alanine + UDP-N-acetyl-alpha-D-glucosamine(2-) -> proton + Undecaprenyl-diphospho-N-acetylmuramoyl-(N-acetylglucosamine)-L-alanyl-gamma-D-glutamyl-L-lysyl-D-alanyl-D-alanine + UDP | cytosol | 2.4.1.227 | WMU_RS08180 | -
glutamine synthetase (uaaGgla) | ATP + Ammonium + Undecaprenyl-diphospho-N-acetylmuramoyl-(N-acetylglucosamine)-L-alanyl-gamma-D-glutamyl-L-lysyl-D-alanyl-D-alanine -> ADP + proton + hydrogenphosphate + Undecaprenyl-diphospho-N-acetylmuramoyl-(N-acetylglucosamine)-L-alanyl-D-isoglutaminyl-L-lysyl-D-alanyl-D-alanine | cytosol | 6.3.1.2 | WMU_RS13465 | -
phospho-N-acetylmuramoyl-pentapeptide-transferase (meso-2,6-diaminopimelate) | Undecaprenyl phosphate + UDP-N-acetylmuramoyl-L-alanyl-D-glutamyl-meso-2,6-diaminopimeloyl-D-alanyl-D-alanine -> Undecaprenyl-diphospho-N-acetylmuramoyl-L-alanyl-D-glutamyl-meso-2,6-diaminopimeloyl-D-alanyl-D-alanine + UMP | cytosol | 2.7.8.13 | WMU_RS08170 | -
UDP-N-acetylglucosamine-N-acetylmuramyl-(pentapeptide)pyrophosphoryl-undecaprenol N-acetylglucosamine transferase | UDP-N-acetyl-alpha-D-glucosamine(2-) + Undecaprenyl-diphospho-N-acetylmuramoyl-L-alanyl-D-glutamyl-meso-2,6-diaminopimeloyl-D-alanyl-D-alanine -> proton + Undecaprenyl-diphospho-N-acetylmuramoyl-(N-acetylglucosamine)-L-ala-D-glu-meso-2,6-diaminopimeloyl-D-ala-D-ala + UDP | cytosol | 2.4.1.227 | WMU_RS08180 | -
glutamine synthetase (uaagmda) | ATP + Ammonium + Undecaprenyl-diphospho-N-acetylmuramoyl-(N-acetylglucosamine)-L-ala-D-glu-meso-2,6-diaminopimeloyl-D-ala-D-ala -> ADP + proton + hydrogenphosphate + Undecaprenyl-diphospho-N-acetylmuramoyl-(N-acetylglucosamine)-L-alanyl-D-glutaminyl-meso-2,6-diaminopimeloyl-D-alanyl-D-alanine | cytosol | 6.3.1.2 | WMU_RS13465 | -
Peptidoglycan subunit synthesis | Peptidoglycan polymer (n-1 subunits) + proton + Undecaprenyl-diphospho-N-acetylmuramoyl-(N-acetylglucosamine)-L-ala-D-glu-meso-2,6-diaminopimeloyl-D-ala-D-ala -> Peptidoglycan polymer (n subunits) + Carbon dioxide + Undecaprenyl diphosphate | cytosol | - | WMU_RS11600 or WMU_RS05900 or WMU_RS09030 | -
undecaprenyl-diphosphatase | Water + Undecaprenyl diphosphate -> proton + hydrogenphosphate + Undecaprenyl phosphate | cytosol | 3.6.1.27 | WMU_RS14310 | -
Teichoic acid glucose substituted export | Peptidoglycan polymer (n-1 subunits) + Prenol-45n teichoic acid-glucose substituted <-> glycerol teichoic acid (n=45), linked, glucose substituted + Undecaprenyl phosphate | cytosol | - | WMU_RS13580 and WMU_RS13585 | -
Teichoic acid unsubstituted export | Peptidoglycan polymer (n-1 subunits) + Prenol-45n teichoic acid <-> glycerol teichoic acid (n=45), linked, unsubstituted + Undecaprenyl phosphate | cytosol | - | WMU_RS13585 and WMU_RS13580 | -
Polyglycerol-phosphate alpha-glucosyltransferase | Prenol-45n teichoic acid + 45 UDPglucose <-> 45 proton + Prenol-45n teichoic acid-glucose substituted + 45 UDP | cytosol | - | - | -
Ethanolamine ammonia-lyase | Ethanolamine -> Acetaldehyde + Ammonium | cytosol | 4.3.1.7 | WMU_RS11085 or WMU_RS11080 | -
glucosamine-1-phosphate N-acetyltransferase | Acetyl-CoA + D-Glucosamine 1-phosphate -> N-Acetyl-D-glucosamine 1-phosphate + Coenzyme A + proton | cytosol | 2.3.1.157 | 1169294.3.97_5_4.peg | -
glutamine synthetase (uaaAgld) | ATP + Ammonium + Undecaprenyl-diphospho-N-acetylmuramoyl-(N-acetylglucosamine)-L-alanyl-D-glutamyl-L-lysyl-D-alanyl-D-alanine -> ADP + proton + hydrogenphosphate + Undecaprenyl-diphospho-N-acetylmuramoyl-(N-acetylglucosamine)-L-alanyl-D-glutaminyl-L-lysyl-D-alanyl-D-alanine | cytosol | 6.3.1.2 | WMU_RS13465 | -
Hexadecanoyl(palmitoyl)-glycerol-3-phosphate O-acyltransferase | Glycerol 3-phosphate + fa6coa,Iso-C16:0 CoA Isohexadecanoyl-CoA <-> 1-hexadecanoyl-sn-glycerol 3-phosphate + Coenzyme A | cytosol | - | unknown gene and WMU_RS17200 | -
isoheptadecanoyl-UDP-glucosyltransferase (monoglucosyl) | 1,2-Diisoheptadecanoyl-sn-glycerol + UDPglucose <-> proton + Monoglucosyl-1,2 diisoheptadecanoylglycerol + UDP | cytosol | - | - | -
isoheptadecanoyl-UDP-glucosyltransferase (diglucosyl) | Monoglucosyl-1,2 diisoheptadecanoylglycerol + UDPglucose <-> Diglucosyl-1,2 diisoheptadecanoylglycerol + proton + UDP | cytosol | - | - | -
isoheptadecanoyl-lipoteichoic acid synthesis (n=24), linked, unsubstituted | 24 CDPglycerol + Diglucosyl-1,2 diisoheptadecanoylglycerol <-> 24 CMP + 24 proton + Isoheptadecanoyllipoteichoic acid (n=24), linked, unsubstituted | cytosol | 2.7.8.12 | WMU_RS13525 or WMU_RS13535 | -
Isoheptadecanoyl-lipoteichoic acid synthesis n=24 linked glucose substituted | Isoheptadecanoyllipoteichoic acid (n=24), linked, unsubstituted + 24 UDPglucose <-> 24 proton + Isoheptadecanoyllipoteichoic acid (n=24), linked, glucose substituted + 24 UDP | cytosol | - | - | -
Isoheptadecanoyl-lipoteichoic acid synthesis n=24 unlinked D-alanine substituted | 24 D-alanine + 24 ATP + Isoheptadecanoyllipoteichoic acid (n=24), linked, unsubstituted -> 24 AMP + 24 Water + Isoheptadecanoyllipoteichoic acid (n=24), linked, D-alanine substituted + 24 Diphosphate | cytosol | - | WMU_RS15505 | -
isoheptadecanoyl-lipoteichoic acid synthesis (n=24), linked, N-acetylglucosamine substituted | Isoheptadecanoyllipoteichoic acid (n=24), linked, unsubstituted + 24 UDP-N-acetyl-alpha-D-glucosamine(2-) <-> 24 proton + Isoheptadecanoyllipoteichoic acid (n=24), linked, N-acetyl-D-glucosamine + 24 UDP | cytosol | 2.7.8.- | WMU_RS13640 | -
phosphoglucosamine mutase | D-Glucosamine 1-phosphate <-> D-Glucosamine 6-phosphate | cytosol | 5.4.2.10 | 1169294.3.1938_3.peg or 1169294.3.2098_3.peg or 1169294.3.444_3.peg | -
Stearoyl-glycerol-3-phosphate O-acyltransferase | Glycerol 3-phosphate + Stearoyl-CoA (n-C18:0CoA) -> 1-octadecanoyl-sn-glycerol 3-phosphate + Coenzyme A | cytosol | - | unknown gene and WMU_RS17200 | -
Stearoyl-UDP-glucosyltransferase monoglucosyl | 1,2-Diacyl-sn-glycerol (dioctadecanoyl, n-C18:0) + UDPglucose -> proton + Monoglucosyl-1,2 distearoylglycerol + UDP | cytosol | - | - | -
Stearoyl-UDP-glucosyltransferase diglucosyl | Monoglucosyl-1,2 distearoylglycerol + UDPglucose -> Diglucosyl-1,2 distearoylglycerol + proton + UDP | cytosol | - | - | -
stearoyl-lipoteichoic acid synthesis (n=24), linked, unsubstituted | 24 CDPglycerol + Diglucosyl-1,2 distearoylglycerol <-> 24 CMP + 24 proton + Stearoyllipoteichoic acid (n=24), linked, unsubstituted | cytosol | 2.7.8.12 | WMU_RS13535 or WMU_RS13525 | -
Stearoyl-lipoteichoic acsd synthesis n=24 linked glucose substituted | Stearoyllipoteichoic acid (n=24), linked, unsubstituted + 24 UDPglucose <-> 24 proton + Stearoyllipoteichoic acid (n=24), linked, glucose substituted + 24 UDP | cytosol | - | - | -
Stearoyl-lipoteichoic acid synthesis n=24 unlinked D-alanine substituted | 24 D-alanine + 24 ATP + Stearoyllipoteichoic acid (n=24), linked, unsubstituted -> 24 AMP + 24 Water + 24 Diphosphate + Stearoyllipoteichoic acid (n=24), linked, D-alanine substituted | cytosol | - | WMU_RS15505 | -
stearoyl-lipoteichoic acid synthesis (n=24), linked, N-acetylglucosamine substituted | Stearoyllipoteichoic acid (n=24), linked, unsubstituted + 24 UDP-N-acetyl-alpha-D-glucosamine(2-) <-> 24 proton + Stearoyllipoteichoic acid (n=24), linked, N-acetyl-D-glucosamine + 24 UDP | cytosol | 2.7.8.- | WMU_RS13640 | -
Tetradecanoyl-CoA(myristoyl)-glycerol-3-phosphate O-acyltransferase | Glycerol 3-phosphate + Tetradecanoyl-CoA (n-C14:0CoA) <-> 1-tetradecanoyl-sn-glycerol 3-phosphate + Coenzyme A | cytosol | - | unknown gene and WMU_RS17200 | -
DTDP-4-Dehydrorhamnose 3, 5-Epimerase | dTDP-4-dehydro-6-deoxy-alpha-D-glucose(2-) -> dTDP-4-dehydro-6-deoxy-L-mannose(2-) | cytosol | 5.1.3.13 | WMU_RS13615 | -
myristoyl-lipoteichoic acid synthesis (n=24), linked, unsubstituted | 24 CDPglycerol + Diglucosyl-1,2 dimyristoylglycerol <-> 24 CMP + 24 proton + Myristoyllipoteichoic acid (n=24), linked, unsubstituted | cytosol | 2.7.8.12 | WMU_RS13535 or WMU_RS13525 | -
Myristoyl-lipoteichoic acid synthesis n=24 unlinked D-alanine substituted | 24 D-alanine + 24 ATP + Myristoyllipoteichoic acid (n=24), linked, unsubstituted -> 24 AMP + 24 Water + Myristoyllipoteichoic acid (n=24), linked, D-alanine substituted + 24 Diphosphate | cytosol | - | WMU_RS15505 | -
myristoyl-lipoteichoic acid synthesis (n=24), linked, N-acetylglucosamine substituted | Myristoyllipoteichoic acid (n=24), linked, unsubstituted + 24 UDP-N-acetyl-alpha-D-glucosamine(2-) <-> 24 proton + Myristoyllipoteichoic acid (n=24), linked, N-acetyl-D-glucosamine + 24 UDP | cytosol | 2.7.8.- | WMU_RS13640 | -
palmitoyl-lipoteichoic acid synthesis (n=24), linked, unsubstituted | 24 CDPglycerol + Diglucosyl-1,2 dipalmitoylglycerol <-> 24 CMP + 24 proton + Palmitoyllipoteichoic acid (n=24), linked, unsubstituted | cytosol | 2.7.8.12 | WMU_RS13525 or WMU_RS13535 | -
Palmitoyl-lipoteichoic acid synthesis n=24 unlinked D-alanine substituted | 24 D-alanine + 24 ATP + Palmitoyllipoteichoic acid (n=24), linked, unsubstituted -> 24 AMP + 24 Water + Palmitoyllipoteichoic acid (n=24), linked, D-alanine substituted + 24 Diphosphate | cytosol | - | WMU_RS15505 | -
palmitoyl-lipoteichoic acid synthesis (n=24), linked, N-acetylglucosamine substituted | Palmitoyllipoteichoic acid (n=24), linked, unsubstituted + 24 UDP-N-acetyl-alpha-D-glucosamine(2-) <-> 24 proton + Palmitoyllipoteichoic acid (n=24), linked, N-acetyl-D-glucosamine + 24 UDP | cytosol | 2.7.8.- | WMU_RS13640 | -
anteisopentadecanoyl-lipoteichoic acid synthesis (n=24), linked, unsubstituted | 24 CDPglycerol + Diglucosyl-1,2 dianteisopentadecanoylglycerol <-> Anteisopentadecanoyllipoteichoic acid (n=24), linked, unsubstituted + 24 CMP + 24 proton | cytosol | 2.7.8.12 | WMU_RS13525 or WMU_RS13535 | -
Anteisopentadecanoyl-lipoteichoic acid synthesis n=24 unlinked D-alanine substituted | Anteisopentadecanoyllipoteichoic acid (n=24), linked, unsubstituted + 24 D-alanine + 24 ATP -> Anteisopentadecanoyllipoteichoic acid (n=24), linked, D-alanine substituted + 24 AMP + 24 Water + 24 Diphosphate | cytosol | - | WMU_RS15505 | -
anteisopentadecanoyl-lipoteichoic acid synthesis (n=24), linked, N-acetylglucosamine substituted | Anteisopentadecanoyllipoteichoic acid (n=24), linked, unsubstituted + 24 UDP-N-acetyl-alpha-D-glucosamine(2-) <-> Anteisopentadecanoyllipoteichoic acid (n=24), linked, N-acetyl-D-glucosamine + 24 proton + 24 UDP | cytosol | 2.7.8.- | WMU_RS13640 | -
anteisoheptadecanoyl-lipoteichoic acid synthesis (n=24), linked, unsubstituted | 24 CDPglycerol + Diglucosyl-1,2 dianteisoheptadecanoylglycerol <-> Anteisoheptadecanoyllipoteichoic acid (n=24), linked, unsubstituted + 24 CMP + 24 proton | cytosol | 2.7.8.12 | WMU_RS13535 or WMU_RS13525 | -
Anteisoheptadecanoyl-lipoteichoic acid synthesis n=24 linked glucose substituted | Anteisoheptadecanoyllipoteichoic acid (n=24), linked, unsubstituted + 24 UDPglucose <-> Anteisoheptadecanoyllipoteichoic acid (n=24), linked, glucose substituted + 24 proton + 24 UDP | cytosol | - | - | -
Anteisoheptadecanoyl-lipoteichoic acid synthesis n=24 unlinked D-alanine substituted | Anteisoheptadecanoyllipoteichoic acid (n=24), linked, unsubstituted + 24 D-alanine + 24 ATP -> Anteisoheptadecanoyllipoteichoic acid (n=24), linked, D-alanine substituted + 24 AMP + 24 Water + 24 Diphosphate | cytosol | - | WMU_RS15505 | -
anteisoheptadecanoyl-lipoteichoic acid synthesis (n=24), linked, N-acetylglucosamine substituted | Anteisoheptadecanoyllipoteichoic acid (n=24), linked, unsubstituted + 24 UDP-N-acetyl-alpha-D-glucosamine(2-) <-> Anteisoheptadecanoyllipoteichoic acid (n=24), linked, N-acetyl-D-glucosamine + 24 proton + 24 UDP | cytosol | 2.7.8.- | WMU_RS13640 | -
isotetradecanoyl-lipoteichoic acid synthesis (n=24), linked, unsubstituted | 24 CDPglycerol + Diglucosyl-1,2 diisotetradecanoylglycerol <-> 24 CMP + 24 proton + Isotetradecanoyllipoteichoic acid (n=24), linked, unsubstituted | cytosol | 2.7.8.12 | WMU_RS13535 or WMU_RS13525 | -
Isotetradecanoyl-lipoteichoic acid synthesis n=24 unlinked D-alanine substituted | 24 D-alanine + 24 ATP + Isotetradecanoyllipoteichoic acid (n=24), linked, unsubstituted -> 24 AMP + 24 Water + Isotetradecanoyllipoteichoic acid (n=24), linked, D-alanine substituted + 24 Diphosphate | cytosol | - | WMU_RS15505 | -
isotetradecanoyl-lipoteichoic acid synthesis (n=24), linked, N-acetylglucosamine substituted | Isotetradecanoyllipoteichoic acid (n=24), linked, unsubstituted + 24 UDP-N-acetyl-alpha-D-glucosamine(2-) <-> 24 proton + Isotetradecanoyllipoteichoic acid (n=24), linked, N-acetyl-D-glucosamine + 24 UDP | cytosol | 2.7.8.- | WMU_RS13640 | -
isopentadecanoyl-lipoteichoic acid synthesis (n=24), linked, unsubstituted | 24 CDPglycerol + Diglucosyl-1,2 diisopentadecanoylglycerol <-> 24 CMP + 24 proton + Isopentadecanoyllipoteichoic acid (n=24), linked, unsubstituted | cytosol | 2.7.8.12 | WMU_RS13535 or WMU_RS13525 | -
Isopentadecanoyl-lipoteichoic acid synthesis n=24 unlinked D-alanine substituted | 24 D-alanine + 24 ATP + Isopentadecanoyllipoteichoic acid (n=24), linked, unsubstituted -> 24 AMP + 24 Water + Isopentadecanoyllipoteichoic acid (n=24), linked, D-alanine substituted + 24 Diphosphate | cytosol | - | WMU_RS15505 | -
isopentadecanoyl-lipoteichoic acid synthesis (n=24), linked, N-acetylglucosamine substituted | Isopentadecanoyllipoteichoic acid (n=24), linked, unsubstituted + 24 UDP-N-acetyl-alpha-D-glucosamine(2-) <-> 24 proton + Isopentadecanoyllipoteichoic acid (n=24), linked, N-acetyl-D-glucosamine + 24 UDP | cytosol | 2.7.8.- | WMU_RS13640 | -
isohexadecanoyl-lipoteichoic acid synthesis (n=24), linked, unsubstituted | 24 CDPglycerol + Diglucosyl-1,2 diisohexadecanoylglycerol <-> 24 CMP + 24 proton + Isohexadecanoyllipoteichoic acid (n=24), linked, unsubstituted | cytosol | 2.7.8.12 | WMU_RS13535 or WMU_RS13525 | -
Isohexadecanoyl-lipoteichoic acid synthesis n=24 unlinked D-alanine substituted | 24 D-alanine + 24 ATP + Isohexadecanoyllipoteichoic acid (n=24), linked, unsubstituted -> 24 AMP + 24 Water + Isohexadecanoyllipoteichoic acid (n=24), linked, D-alanine substituted + 24 Diphosphate | cytosol | - | WMU_RS15505 | -
isohexadecanoyl-lipoteichoic acid synthesis (n=24), linked, N-acetylglucosamine substituted | Isohexadecanoyllipoteichoic acid (n=24), linked, unsubstituted + 24 UDP-N-acetyl-alpha-D-glucosamine(2-) <-> 24 proton + Isohexadecanoyllipoteichoic acid (n=24), linked, N-acetyl-D-glucosamine + 24 UDP | cytosol | 2.7.8.- | WMU_RS13640 | -
UDP-N-acetylenolpyruvoylglucosamine reductase | proton + Nicotinamide adenine dinucleotide phosphate - reduced + UDP-N-acetyl-3-O-(1-carboxyvinyl)-D-glucosamine -> Nicotinamide adenine dinucleotide phosphate + UDP-N-acetylmuramate | cytosol | 1.1.1.158 | WMU_RS15445 | -
UDP-N-acetylmuramoyl-L-alanine synthetase | L-alanine + ATP + UDP-N-acetylmuramate -> ADP + proton + hydrogenphosphate + UDP-N-acetylmuramoyl-L-alanine | cytosol | 6.3.2.8 | WMU_RS12290 | -
UDP-N-acetylmuramoyl-L-alanyl-D-glutamate synthetase | ATP + D-Glutamate + UDP-N-acetylmuramoyl-L-alanine -> ADP + proton + hydrogenphosphate + UDP-N-acetylmuramoyl-L-alanyl-D-glutamate | cytosol | 6.3.2.9 | WMU_RS08175 | -
UDP-N-acetylmuramoyl-L-alanyl-D-glutamyl-meso-2,6-diaminopimelate synthetase | meso-2,6-Diaminoheptanedioate + ATP + UDP-N-acetylmuramoyl-L-alanyl-D-glutamate -> ADP + proton + hydrogenphosphate + UDP-N-acetylmuramoyl-L-alanyl-D-gamma-glutamyl-meso-2,6-diaminopimelate | cytosol | 6.3.2.13 | - | -
UDP-N-acetylmuramoyl-L-alanyl-D-glutamyl-meso-2,6-diaminopimeloyl-D-alanyl-D-alanine synthetase | D-Alanyl-D-alanine + ATP + UDP-N-acetylmuramoyl-L-alanyl-D-gamma-glutamyl-meso-2,6-diaminopimelate -> ADP + proton + hydrogenphosphate + UDP-N-acetylmuramoyl-L-alanyl-D-glutamyl-meso-2,6-diaminopimeloyl-D-alanyl-D-alanine | cytosol | 6.3.2.15 | - | -
Undecaprenyl diphosphate synthase | Farnesyl diphosphate + 8 Isopentenyl diphosphate -> 8 Diphosphate + Undecaprenyl diphosphate | cytosol | 2.5.1.31 | WMU_RS14510 | -